One subsystem of Clostridium difficile R20291 (csbl/Jenior_CdifficileGENRE_2021), a genome-scale metabolic model of Clostridioides difficile R20291: 3 reactions and 5 genes.
The model file names no subsystems; reactions are grouped by the subsystem or pathway that their identifiers have in BiGG, VMH, KEGG or MetaCyc, so a group may be only a fragment of its pathway.

1. S-Adenosyl-L-methionine:tyramine N-methyltransferase, EC 2.1.1.27
   S-Adenosyl-L-methionine + Tyramine ⇌ S-Adenosyl-homocysteine + H+ + N-Methyltyramine  (cytosol)
   Genes: 645463.3.peg.3447

2. 3,4-Dihydroxyphenylethyleneglycol:NAD+ oxidoreductase, EC 1.1.1.1
   NAD + 3,4-Dihydroxyphenylethyleneglycol ⇌ NADH + H+ + 3,4-Dihydroxymandelaldehyde  (cytosol)
   Genes: 645463.3.peg.2965 or 645463.3.peg.3007 or 645463.3.peg.3110 or 645463.3.peg.361

3. L-tyrosine ammonia-lyase (trans-p-hydroxycinnamate-forming), EC 4.3.1.23, 4.3.1.25
   L-Tyrosine ⇌ NH3 + 4-Coumarate  (cytosol)

Subsystem: Tyrosine metabolism